Organism: Homo sapiens
Category: Metabolite Pathway / Metabolic

## Description
A triglyceride (TG, triacylglycerol, TAG, or triacylglyceride) is an ester derived from glycerol and three fatty acids. Triglycerides are the main constituents of body fat in humans and other animals, as well as vegetable fat. They are also present in the blood to enable the bidirectional transference of adipose fat and blood glucose from the liver, and are a major component of human skin oils. (Wikipedia) De novo biosynthesis of triglycerides is also known as the phosphatidic acid pathway, and it is mainly associated with the liver and adipose tissue. All membrane-localized enzymes are coloured dark green in the image. First, dihydroxyacetone phosphate (or glycerone phosphate) from glycolysis is used by the cytosolic enzyme glycerol-3-phosphate dehydrogenase [NAD(+)] to synthesize sn-glycerol 3-phosphate. Second, the mitochondrial outer membrane enzyme glycerol-3-phosphate acyltransferase esterifies an acyl-group to the sn-1 position of sn-glycerol 3-phosphate to form 1-acyl-sn-glycerol 3-phosphate (lysophosphatidic acid or LPA). The next three steps are localized to the endoplasmic reticulum membrane. The enzyme 1-acyl-sn-glycerol-3-phosphate acyltransferase converts LPA into phosphatidic acid (1,2-diacyl-sn-glycerol 3-phosphate) by esterifying an acyl-group to the sn-2 position of the glycerol backbone. Next, magnesium-dependent phosphatidate phosphatase catalyzes the conversion of phosphatidic acid into diacylglycerol. Last, the enzyme diacylglycerol O-acyltransferase synthesizes triacylglycerol from diacylglycerol and a fatty acyl-CoA.

## Proteins
Glycerol-3-phosphate acyltransferase 1, mitochondrial (GPAM, Q9HCL2); Glycerol-3-phosphate dehydrogenase [NAD(+)], cytoplasmic (GPD1, P21695); 1-acyl-sn-glycerol-3-phosphate acyltransferase alpha (AGPAT1, Q99943); Diacylglycerol O-acyltransferase 1 (DGAT1, O75907); Phosphatidate phosphatase LPIN1 (LPIN1, Q14693)

## Metabolites
Coenzyme A; DG(20:3(5Z,8Z,11Z)/20:4(8Z,11Z,14Z,17Z)/0:0); Dihydroxyacetone phosphate; Eicosatetraenoyl-CoA; Glycerol 3-phosphate; Hydrogen Ion; LPA(20:3(5Z,8Z,11Z)/0:0); Meadoyl-CoA; NAD; NADH; PA(20:3(5Z,8Z,11Z)/20:4(8Z,11Z,14Z,17Z)); Phosphate; TG(20:3(5Z,8Z,11Z)/20:4(8Z,11Z,14Z,17Z)/18:3(9Z,12Z,15Z)); Water; alpha-Linolenoyl-CoA

## Reactions and transport
1. NADH + Dihydroxyacetone phosphate + Hydrogen Ion => NAD + Glycerol 3-phosphate; catalysed by Glycerol-3-phosphate dehydrogenase [NAD(+)], cytoplasmic (GPD1)
2. Meadoyl-CoA + Glycerol 3-phosphate => Coenzyme A + LPA(20:3(5Z,8Z,11Z)/0:0); catalysed by Glycerol-3-phosphate acyltransferase 1, mitochondrial (GPAM)
3. LPA(20:3(5Z,8Z,11Z)/0:0) + Eicosatetraenoyl-CoA => Coenzyme A + PA(20:3(5Z,8Z,11Z)/20:4(8Z,11Z,14Z,17Z)); catalysed by 1-acyl-sn-glycerol-3-phosphate acyltransferase alpha (AGPAT1)
4. Water + PA(20:3(5Z,8Z,11Z)/20:4(8Z,11Z,14Z,17Z)) => DG(20:3(5Z,8Z,11Z)/20:4(8Z,11Z,14Z,17Z)/0:0) + Phosphate; catalysed by Phosphatidate phosphatase LPIN1 (LPIN1)
5. alpha-Linolenoyl-CoA + DG(20:3(5Z,8Z,11Z)/20:4(8Z,11Z,14Z,17Z)/0:0) => Coenzyme A + TG(20:3(5Z,8Z,11Z)/20:4(8Z,11Z,14Z,17Z)/18:3(9Z,12Z,15Z)); catalysed by Diacylglycerol O-acyltransferase 1 (DGAT1)

## Linked pathways
Glycolysis via Dihydroxyacetone phosphate

## References
PMID 18238778, PMID 21873652, PMID 16214399, PMID 8944226, PMID 24549054, PMID 7772607, PMID 14702039, PMID 17974005

Pathway: De Novo Triacylglycerol Biosynthesis TG(20:3(5Z,8Z,11Z)/20:4(8Z,11Z,14Z,17Z)/18:3(9Z,12Z,15Z)) (SMP0023348, PW024223)